Cell wall biosynthesis in Helicobacter pylori HUP B14
Subsystem of AGORA2 Helicobacter pylori HUP B14, a genome-scale metabolic model of Helicobacter pylori HUP B14, version 2.01. It holds 35 reactions and 26 genes.
Reactions are grouped by the subsystem they have in other AGORA2 strains.

reaction | equation | compartment | EC | gene rule | PMID
CDPEAS: R07384 | CMP + 2 proton + Plasmenylethanolamine <-> 1-Alkenyl-2-acylglycerol + CDP-ethanolamine(1-) | cytoplasm | - | HPB14_RS04235 or WP_000967173.1 | -
ETHAAL: Ethanolamine ammonia-lyase | Ethanolamine -> Acetaldehyde + Ammonium | cytoplasm | 4.3.1.7 | HPB14_RS05220 or WP_000893849.1 | -
G1PACT: glucosamine-1-phosphate N-acetyltransferase | Acetyl-CoA + D-Glucosamine 1-phosphate -> N-Acetyl-D-glucosamine 1-phosphate + Coenzyme A + proton | cytoplasm | 2.3.1.157 | 1163743.3.675_5_4.peg | -
GLNSP1: glutamine synthetase (uaaAgld) | ATP + Ammonium + Undecaprenyl-diphospho-N-acetylmuramoyl-(N-acetylglucosamine)-L-alanyl-D-glutamyl-L-lysyl-D-alanyl-D-alanine -> ADP + proton + hydrogenphosphate + Undecaprenyl-diphospho-N-acetylmuramoyl-(N-acetylglucosamine)-L-alanyl-D-glutaminyl-L-lysyl-D-alanyl-D-alanine | cytoplasm | 6.3.1.2 | HPB14_RS04000 | -
HDG3PACT: Hexadecanoyl(palmitoyl)-glycerol-3-phosphate O-acyltransferase | Glycerol 3-phosphate + fa6coa,Iso-C16:0 CoA Isohexadecanoyl-CoA <-> 1-hexadecanoyl-sn-glycerol 3-phosphate + Coenzyme A | cytoplasm | - | WP_001874782.1 or (HPB14_RS00990 and HPB14_RS07215) | -
PGAMT: phosphoglucosamine mutase | D-Glucosamine 1-phosphate <-> D-Glucosamine 6-phosphate | cytoplasm | 5.4.2.10 | 1163743.3.1249_3.peg or 1163743.3.77_3.peg | -
SGAT: Stearoyl-glycerol-3-phosphate O-acyltransferase | Glycerol 3-phosphate + Stearoyl-CoA (n-C18:0CoA) -> 1-octadecanoyl-sn-glycerol 3-phosphate + Coenzyme A | cytoplasm | - | WP_001874782.1 or (HPB14_RS07215 and HPB14_RS00990) | -
TDG3PACT: Tetradecanoyl-CoA(myristoyl)-glycerol-3-phosphate O-acyltransferase | Glycerol 3-phosphate + Tetradecanoyl-CoA (n-C14:0CoA) <-> 1-tetradecanoyl-sn-glycerol 3-phosphate + Coenzyme A | cytoplasm | - | WP_001874782.1 or (HPB14_RS07215 and HPB14_RS00990) | -
TDPDRE: DTDP-4-Dehydrorhamnose 3, 5-Epimerase | dTDP-4-dehydro-6-deoxy-alpha-D-glucose(2-) -> dTDP-4-dehydro-6-deoxy-L-mannose(2-) | cytoplasm | 5.1.3.13 | - | -
TECA5S140: myristoyl-lipoteichoic acid synthesis (n=24), linked, N-acetylglucosamine substituted | Myristoyllipoteichoic acid (n=24), linked, unsubstituted + 24 UDP-N-acetyl-alpha-D-glucosamine(2-) <-> 24 proton + Myristoyllipoteichoic acid (n=24), linked, N-acetyl-D-glucosamine + 24 UDP | cytoplasm | 2.7.8.- | HPB14_RS07650 | -
TECA5S160: palmitoyl-lipoteichoic acid synthesis (n=24), linked, N-acetylglucosamine substituted | Palmitoyllipoteichoic acid (n=24), linked, unsubstituted + 24 UDP-N-acetyl-alpha-D-glucosamine(2-) <-> 24 proton + Palmitoyllipoteichoic acid (n=24), linked, N-acetyl-D-glucosamine + 24 UDP | cytoplasm | 2.7.8.- | HPB14_RS07650 | -
TECA5S180: stearoyl-lipoteichoic acid synthesis (n=24), linked, N-acetylglucosamine substituted | Stearoyllipoteichoic acid (n=24), linked, unsubstituted + 24 UDP-N-acetyl-alpha-D-glucosamine(2-) <-> 24 proton + Stearoyllipoteichoic acid (n=24), linked, N-acetyl-D-glucosamine + 24 UDP | cytoplasm | 2.7.8.- | HPB14_RS07650 | -
TECA5SAI15: anteisopentadecanoyl-lipoteichoic acid synthesis (n=24), linked, N-acetylglucosamine substituted | Anteisopentadecanoyllipoteichoic acid (n=24), linked, unsubstituted + 24 UDP-N-acetyl-alpha-D-glucosamine(2-) <-> Anteisopentadecanoyllipoteichoic acid (n=24), linked, N-acetyl-D-glucosamine + 24 proton + 24 UDP | cytoplasm | 2.7.8.- | HPB14_RS07650 | -
TECA5SAI17: anteisoheptadecanoyl-lipoteichoic acid synthesis (n=24), linked, N-acetylglucosamine substituted | Anteisoheptadecanoyllipoteichoic acid (n=24), linked, unsubstituted + 24 UDP-N-acetyl-alpha-D-glucosamine(2-) <-> Anteisoheptadecanoyllipoteichoic acid (n=24), linked, N-acetyl-D-glucosamine + 24 proton + 24 UDP | cytoplasm | 2.7.8.- | HPB14_RS07650 | -
TECA5SI14: isotetradecanoyl-lipoteichoic acid synthesis (n=24), linked, N-acetylglucosamine substituted | Isotetradecanoyllipoteichoic acid (n=24), linked, unsubstituted + 24 UDP-N-acetyl-alpha-D-glucosamine(2-) <-> 24 proton + Isotetradecanoyllipoteichoic acid (n=24), linked, N-acetyl-D-glucosamine + 24 UDP | cytoplasm | 2.7.8.- | HPB14_RS07650 | -
TECA5SI15: isopentadecanoyl-lipoteichoic acid synthesis (n=24), linked, N-acetylglucosamine substituted | Isopentadecanoyllipoteichoic acid (n=24), linked, unsubstituted + 24 UDP-N-acetyl-alpha-D-glucosamine(2-) <-> 24 proton + Isopentadecanoyllipoteichoic acid (n=24), linked, N-acetyl-D-glucosamine + 24 UDP | cytoplasm | 2.7.8.- | HPB14_RS07650 | -
TECA5SI16: isohexadecanoyl-lipoteichoic acid synthesis (n=24), linked, N-acetylglucosamine substituted | Isohexadecanoyllipoteichoic acid (n=24), linked, unsubstituted + 24 UDP-N-acetyl-alpha-D-glucosamine(2-) <-> 24 proton + Isohexadecanoyllipoteichoic acid (n=24), linked, N-acetyl-D-glucosamine + 24 UDP | cytoplasm | 2.7.8.- | HPB14_RS07650 | -
TECA5SI17: isoheptadecanoyl-lipoteichoic acid synthesis (n=24), linked, N-acetylglucosamine substituted | Isoheptadecanoyllipoteichoic acid (n=24), linked, unsubstituted + 24 UDP-N-acetyl-alpha-D-glucosamine(2-) <-> 24 proton + Isoheptadecanoyllipoteichoic acid (n=24), linked, N-acetyl-D-glucosamine + 24 UDP | cytoplasm | 2.7.8.- | HPB14_RS07650 | -
UAPGR: UDP-N-acetylenolpyruvoylglucosamine reductase | proton + Nicotinamide adenine dinucleotide phosphate - reduced + UDP-N-acetyl-3-O-(1-carboxyvinyl)-D-glucosamine -> Nicotinamide adenine dinucleotide phosphate + UDP-N-acetylmuramate | cytoplasm | 1.1.1.158 | HPB14_RS06745 or WP_000894433.1 | -
UAMAS: UDP-N-acetylmuramoyl-L-alanine synthetase | L-alanine + ATP + UDP-N-acetylmuramate -> ADP + proton + hydrogenphosphate + UDP-N-acetylmuramoyl-L-alanine | cytoplasm | 6.3.2.8 | HPB14_RS03555 or WP_000897515.1 | -
UAMAGS: UDP-N-acetylmuramoyl-L-alanyl-D-glutamate synthetase | ATP + D-Glutamate + UDP-N-acetylmuramoyl-L-alanine -> ADP + proton + hydrogenphosphate + UDP-N-acetylmuramoyl-L-alanyl-D-glutamate | cytoplasm | 6.3.2.9 | WP_000703489.1 or HPB14_RS04230 | -
AMAGLL: UDP-N-acetylmuramoyl-L-alanyl-D-glutamate:L-lysine ligase | ATP + L-lysine + UDP-N-acetylmuramoyl-L-alanyl-D-glutamate <-> ADP + proton + hydrogenphosphate + UDP-N-acetylmuramoyl-L-alanyl-alpha-D-glutamyl-L-lysine | cytoplasm | - | WP_000816555.1 or HPB14_RS02865 | -
UAAGDS: UDP-N-acetylmuramoyl-L-alanyl-D-glutamyl-meso-2,6-diaminopimelate synthetase | meso-2,6-Diaminoheptanedioate + ATP + UDP-N-acetylmuramoyl-L-alanyl-D-glutamate -> ADP + proton + hydrogenphosphate + UDP-N-acetylmuramoyl-L-alanyl-D-gamma-glutamyl-meso-2,6-diaminopimelate | cytoplasm | 6.3.2.13 | HPB14_RS07140 | -
UGMDDS: UDP-N-acetylmuramoyl-L-alanyl-D-glutamyl-meso-2,6-diaminopimeloyl-D-alanyl-D-alanine synthetase | D-Alanyl-D-alanine + ATP + UDP-N-acetylmuramoyl-L-alanyl-D-gamma-glutamyl-meso-2,6-diaminopimelate -> ADP + proton + hydrogenphosphate + UDP-N-acetylmuramoyl-L-alanyl-D-glutamyl-meso-2,6-diaminopimeloyl-D-alanyl-D-alanine | cytoplasm | 6.3.2.15 | - | -
PAPPT3: phospho-N-acetylmuramoyl-pentapeptide-transferase (meso-2,6-diaminopimelate) | Undecaprenyl phosphate + UDP-N-acetylmuramoyl-L-alanyl-D-glutamyl-meso-2,6-diaminopimeloyl-D-alanyl-D-alanine -> Undecaprenyl-diphospho-N-acetylmuramoyl-L-alanyl-D-glutamyl-meso-2,6-diaminopimeloyl-D-alanyl-D-alanine + UMP | cytoplasm | 2.7.8.13 | WP_000967173.1 or HPB14_RS04235 | -
UAGPT3: UDP-N-acetylglucosamine-N-acetylmuramyl-(pentapeptide)pyrophosphoryl-undecaprenol N-acetylglucosamine transferase | UDP-N-acetyl-alpha-D-glucosamine(2-) + Undecaprenyl-diphospho-N-acetylmuramoyl-L-alanyl-D-glutamyl-meso-2,6-diaminopimeloyl-D-alanyl-D-alanine -> proton + Undecaprenyl-diphospho-N-acetylmuramoyl-(N-acetylglucosamine)-L-ala-D-glu-meso-2,6-diaminopimeloyl-D-ala-D-ala + UDP | cytoplasm | 2.4.1.227 | HPB14_RS05470 or WP_000666646.1 | -
GLNSP3: glutamine synthetase (uaagmda) | ATP + Ammonium + Undecaprenyl-diphospho-N-acetylmuramoyl-(N-acetylglucosamine)-L-ala-D-glu-meso-2,6-diaminopimeloyl-D-ala-D-ala -> ADP + proton + hydrogenphosphate + Undecaprenyl-diphospho-N-acetylmuramoyl-(N-acetylglucosamine)-L-alanyl-D-glutaminyl-meso-2,6-diaminopimeloyl-D-alanyl-D-alanine | cytoplasm | 6.3.1.2 | HPB14_RS04000 | -
PEPGLY: Peptidoglycan subunit synthesis | Peptidoglycan polymer (n-1 subunits) + proton + Undecaprenyl-diphospho-N-acetylmuramoyl-(N-acetylglucosamine)-L-ala-D-glu-meso-2,6-diaminopimeloyl-D-ala-D-ala -> Peptidoglycan polymer (n subunits) + Carbon dioxide + Undecaprenyl diphosphate | cytoplasm | - | HPB14_RS03690 | -
UDCPDP: undecaprenyl-diphosphatase | Water + Undecaprenyl diphosphate -> proton + hydrogenphosphate + Undecaprenyl phosphate | cytoplasm | 3.6.1.27 | - | -
ACGAMT: UDP-N-acetylglucosamine:undecaprenylphosphate N-acetylglucosamine -1-phosphate transferase | UDP-N-acetyl-alpha-D-glucosamine(2-) + Undecaprenyl phosphate -> UMP + Undecaprenyl diphospho N-acetyl-glucosamine | cytoplasm | 2.7.8.33 | HPB14_RS07650 | -
PAPPT2: phospho-N-acetylmuramoyl-pentapeptide-transferase (gamma-glutamate) | UDP-N-acetylmuramoyl-L-alanyl-gamma-D-glutamyl-L-lysyl-D-alanyl-D-alanine + Undecaprenyl phosphate -> Undecaprenyl-diphospho-N-acetylmuramoyl-L-alanyl-gamma-D-glutamyl-L-lysyl-D-alanyl-D-alanine + UMP | cytoplasm | 2.7.8.13 | WP_000967173.1 or HPB14_RS04235 | -
UAGPT2: UDP-N-acetylglucosamine-N-acetylmuramyl-(pentapeptide)pyrophosphoryl-undecaprenol N-acetylglucosamine transferase | Undecaprenyl-diphospho-N-acetylmuramoyl-L-alanyl-gamma-D-glutamyl-L-lysyl-D-alanyl-D-alanine + UDP-N-acetyl-alpha-D-glucosamine(2-) -> proton + Undecaprenyl-diphospho-N-acetylmuramoyl-(N-acetylglucosamine)-L-alanyl-gamma-D-glutamyl-L-lysyl-D-alanyl-D-alanine + UDP | cytoplasm | 2.4.1.227 | WP_000666646.1 or HPB14_RS05470 | -
GLNSP2: glutamine synthetase (uaaGgla) | ATP + Ammonium + Undecaprenyl-diphospho-N-acetylmuramoyl-(N-acetylglucosamine)-L-alanyl-gamma-D-glutamyl-L-lysyl-D-alanyl-D-alanine -> ADP + proton + hydrogenphosphate + Undecaprenyl-diphospho-N-acetylmuramoyl-(N-acetylglucosamine)-L-alanyl-D-isoglutaminyl-L-lysyl-D-alanyl-D-alanine | cytoplasm | 6.3.1.2 | HPB14_RS04000 | -
UDCPDPS: Undecaprenyl diphosphate synthase | Farnesyl diphosphate + 8 Isopentenyl diphosphate -> 8 Diphosphate + Undecaprenyl diphosphate | cytoplasm | 2.5.1.31 | HPB14_RS05810 | -
URFGTT | 2-Octaprenyl-6-methoxy-1,4-benzoquinone + S-Adenosyl-L-methionine -> 2-Octaprenyl-3-methyl-6-methoxy-1,4-benzoquinone + S-Adenosyl-L-homocysteine + proton | cytoplasm | 2.1.1.- | 1163743.3.1462_13.peg | -